BiGGr 562_15196: Cell Envelope Biosynthesis
Organism: Escherichia coli (genome 562.15196)
54 reactions and 37 genes.
The model file names no subsystems; reactions are grouped by the subsystem or pathway that their identifiers have in BiGG, VMH, KEGG or MetaCyc, so a group may be only a fragment of its pathway.

1. phosphoglucosamine mutase (PGAMT), EC 5.4.2.10
   alpha-D-glucosamine 1-phosphate(1-) <=> alpha-D-glucosamine 6-phosphate(1-)  (cytosol)
   Genes: AOILFCCJ_02068

2. glutamate racemase (GLUR), EC 5.1.1.3
   D-glutamate(1-) <=> L-glutamate(1-)  (cytosol)
   Genes: AOILFCCJ_01197

3. glucosamine-1-phosphate N-acetyltransferase (G1PACT), EC 2.3.1.157, 2.3.1.4
   acetyl-CoA(4-) + alpha-D-glucosamine 1-phosphate(1-) => N-acetyl-alpha-D-glucosamine 1-phosphate(2-) + coenzyme A(4-) + hydron  (cytosol)
   Genes: AOILFCCJ_01440

4. UDP-N-acetylglucosamine diphosphorylase (UAGDP), EC 2.7.7.23
   N-acetyl-alpha-D-glucosamine 1-phosphate(2-) + hydron + UTP(4-) => diphosphate(3-) + UDP-N-acetyl-alpha-D-glucosamine(2-)  (cytosol)
   Genes: AOILFCCJ_01440

5. UDP-N-acetylglucosamine 2-epimerase (UAG2E), EC 5.1.3.14
   UDP-N-acetyl-alpha-D-glucosamine(2-) <=> UDP-N-acetyl-alpha-D-mannosamine(2-)  (cytosol)
   Genes: AOILFCCJ_01387

6. UDP-N-acetyl-D-mannosamine oxidoreductase (UACMAMO), EC 1.1.1.336
   H2O + 2 NAD(1-) + UDP-N-acetyl-alpha-D-mannosamine(2-) => 3 hydron + 2 NADH(2-) + UDP-N-acetyl-alpha-D-mannosaminouronate(3-)  (cytosol)
   Genes: AOILFCCJ_01386

7. GDP-4-oxo-L-fucose reductase (GOFUCR), EC 1.1.1.271
   GDP-4-dehydro-6-deoxy-alpha-D-mannose(2-) + hydron + NADPH(4-) => GDP-beta-L-fucose(2-) + NADP(3-)  (cytosol)
   Genes: AOILFCCJ_03264

8. glucose-1-phosphate thymidylyltransferase (G1PTT), EC 2.7.7.24
   dTTP(4-) + D-glucopyranose 1-phosphate(2-) + hydron => dTDP-alpha-D-glucose(2-) + diphosphate(3-)  (cytosol)
   Genes: AOILFCCJ_01384

9. dTDPglucose 4,6-dehydratase (TDPGDH), EC 4.2.1.46
   dTDP-alpha-D-glucose(2-) => dTDP-4-dehydro-6-deoxy-alpha-D-glucose(2-) + H2O  (cytosol)
   Genes: AOILFCCJ_01385

10. dTDP-4-dehydrorhamnose 3,5-epimerase (TDPDRE), EC 5.1.3.13
   dTDP-4-dehydro-6-deoxy-alpha-D-glucose(2-) => dTDP-4-dehydro-beta-L-rhamnose(2-)  (cytosol)
   Genes: GAP

11. dTDP-4-dehydrorhamnose reductase (TDPDRR), EC 1.1.1.133
   dTDP-4-dehydro-beta-L-rhamnose(2-) + hydron + NADPH(4-) => dTDP-6-deoxy-beta-L-mannose(2-) + NADP(3-)  (cytosol)
   Genes: GAP

12. UDP-N-acetylenolpyruvoylglucosamine reductase (UAPGR), EC 1.3.1.98
   hydron + NADPH(4-) + UDP-N-acetyl-3-O-(1-carboxylatovinyl)-alpha-D-glucosamine(3-) => NADP(3-) + UDP-N-acetyl-alpha-D-muramate(3-)  (cytosol)
   Genes: AOILFCCJ_01192

13. UDP-N-acetylmuramoyl-L-alanine synthetase (UAMAS), EC 6.3.2.8
   L-alanine + ATP(4-) + UDP-N-acetyl-alpha-D-muramate(3-) => ADP(3-) + hydron + phosphate + UDP-N-acetylmuramoyl-L-alaninate(3-)  (cytosol)
   Genes: AOILFCCJ_00643

14. D-alanine-D-alanine ligase (reversible) (ALAALAr), EC 6.3.2.4
   2 D-alanine + ATP(4-) <=> ADP(3-) + D-alanyl-D-alanine zwitterion + hydron + phosphate  (cytosol)
   Genes: AOILFCCJ_00392 or AOILFCCJ_00642

15. UDP-N-acetylmuramoyl-L-alanyl-D-glutamyl-meso-2,6-diaminopimeloyl-D-alanyl-D-alanine synthetase (UGMDDS), EC 6.3.2.10
   D-alanyl-D-alanine zwitterion + ATP(4-) + UDP-N-acetyl-alpha-D-muramoyl-L-alanyl-D-gamma-glutamyl-meso-2,6-diaminoheptanedioate(4-) => ADP(3-) + hydron + phosphate + UDP-N-acetylmuramoyl-L-alanyl-gamma-D-glutamyl-meso-2,6-diaminopimeloyl-D-alanyl-D-alaninate(4-)  (cytosol)
   Genes: AOILFCCJ_00648

16. UTP-glucose-1-phosphate uridylyltransferase (irreversible) (GALUi), EC 2.7.7.64, 2.7.7.9
   D-glucopyranose 1-phosphate(2-) + hydron + UTP(4-) => diphosphate(3-) + UDP-alpha-D-glucose(2-)  (cytosol)
   Genes: AOILFCCJ_04102

17. UDPglucose 6-dehydrogenase (UDPGD), EC 1.1.1.22
   H2O + 2 NAD(1-) + UDP-alpha-D-glucose(2-) => 3 hydron + 2 NADH(2-) + UDP-alpha-D-glucuronate(3-)  (cytosol)
   Genes: AOILFCCJ_03291

18. mannose-1-phosphate guanylyltransferase (GDP) (MAN1PT2), EC 2.7.7.22
   GDP(3-) + hydron + alpha-D-mannose 1-phosphate(2-) => GDP-alpha-D-mannose(2-) + phosphate  (cytosol)
   Genes: AOILFCCJ_03267

19. GDP-mannose mannosyl hydrolase (GDPMNH)
   GDP-alpha-D-mannose(2-) + H2O => GDP(3-) + hydron + D-mannopyranose  (cytosol)
   Genes: AOILFCCJ_03265

20. GDP-mannose phyrophosphatase (GDPMNP), EC 3.6.1.-, 3.6.1.21
   GDP-alpha-D-mannose(2-) + H2O => guanosine 5'-monophosphate(2-) + 2 hydron + alpha-D-mannose 1-phosphate(2-)  (cytosol)
   Genes: AOILFCCJ_02865

21. undecaprenyl-phosphate glucose phosphotransferase (UDPGPT)
   ditrans,polycis-undecaprenyl phosphate(2-) + UDP-alpha-D-glucose(2-) <=> alpha-D-glucosyl ditrans,polycis-undecaprenyl diphosphate(2-) + uridine 5'-monophosphate(2-)  (cytosol)
   Genes: AOILFCCJ_03269

22. phospho-N-acetylmuramoyl-pentapeptide-transferase (meso-2,6-diaminopimelate) (PAPPT3), EC 2.7.8.13
   ditrans,polycis-undecaprenyl phosphate(2-) + UDP-N-acetylmuramoyl-L-alanyl-gamma-D-glutamyl-meso-2,6-diaminopimeloyl-D-alanyl-D-alaninate(4-) => undecaprenyldiphospho-N-acetylmuramoyl-L-alanyl-D-gamma-glutamyl-meso-2,6-diaminopimeloyl-D-alanyl-D-alanine(4-) + uridine 5'-monophosphate(2-)  (cytosol)
   Genes: AOILFCCJ_00647

23. UDP-N-acetylglucosamine-N-acetylmuramyl-(pentapeptide)pyrophosphoryl-undecaprenol N-acetylglucosamine transferase (UAGPT3), EC 2.4.1.227
   UDP-N-acetyl-alpha-D-glucosamine(2-) + undecaprenyldiphospho-N-acetylmuramoyl-L-alanyl-D-gamma-glutamyl-meso-2,6-diaminopimeloyl-D-alanyl-D-alanine(4-) => hydron + undecaprenyldiphospho-N-acetyl-(N-acetylglucosaminyl)muramoyl-L-alanyl-D-gamma-glutamyl-meso-2,6-diaminopimeloyl-D-alanyl-D-alanine(4-) + UDP(3-)  (cytosol)
   Genes: AOILFCCJ_00644

24. UDP-N-acetylmuramoyl-L-alanyl-D-glutamate synthetase (UAMAGS), EC 6.3.2.9
   ATP(4-) + D-glutamate(1-) + UDP-N-acetylmuramoyl-L-alaninate(3-) => ADP(3-) + hydron + phosphate + UDP-N-acetyl-alpha-D-muramoyl-L-alanyl-D-glutamate(4-)  (cytosol)
   Genes: AOILFCCJ_00646

25. UDP-N-acetylmuramoyl-L-alanyl-D-glutamyl-meso-2,6-diaminopimelate synthetase (UAAGDS), EC 6.3.2.13
   meso-2,6-diaminopimelic acid dizwitterion + ATP(4-) + UDP-N-acetyl-alpha-D-muramoyl-L-alanyl-D-glutamate(4-) => ADP(3-) + hydron + phosphate + UDP-N-acetyl-alpha-D-muramoyl-L-alanyl-D-gamma-glutamyl-meso-2,6-diaminoheptanedioate(4-)  (cytosol)
   Genes: AOILFCCJ_00649

26. UDP-N-acetyl-D-mannosaminuronic acid transferase (ACMAMUT), EC 2.4.1.180
   UDP-N-acetyl-alpha-D-mannosaminouronate(3-) + N-acetyl-alpha-D-glucosaminyl-1-diphospho-ditrans,polycis-undecaprenol(2-) => hydron + UDP(3-) + beta-D-ManNAcA-(1->4)-alpha-D-GlcNAc-1-diphospho-ditrans,polycis-undecaprenol(3-)  (cytosol)
   Genes: AOILFCCJ_01378

27. UDP-N-acetylglucosamine:undecaprenylphosphate N-acetylglucosamine -1-phosphate transferase (ACGAMT)
   UDP-N-acetyl-alpha-D-glucosamine(2-) + ditrans,polycis-undecaprenyl phosphate(2-) => uridine 5'-monophosphate(2-) + N-acetyl-alpha-D-glucosaminyl-1-diphospho-ditrans,polycis-undecaprenol(2-)  (cytosol)
   Genes: AOILFCCJ_01389

28. fatty-acid-CoA ligase (hexadecanoate transport via vectoral Co-A coupling) (FACOAL160t2pp)
   ATP(4-) [cytosol] + coenzyme A(4-) [cytosol] + hydron [periplasm] + hexadecanoate [periplasm] => adenosine 5'-monophosphate(2-) [cytosol] + hydron [cytosol] + palmitoyl-CoA(4-) [cytosol] + diphosphate(3-) [cytosol]
   Genes: AOILFCCJ_03659 or AOILFCCJ_03565

29. fatty-acid-CoA thioesterase (hexadecanoate) (FACOAE160), EC 3.1.2.2, 3.1.2.22
   H2O + palmitoyl-CoA(4-) => coenzyme A(4-) + hydron + hexadecanoate  (cytosol)
   Genes: AOILFCCJ_00322

30. fatty-acid-CoA ligase (octadecanoate transport via vectoral Co-A coupling) (FACOAL180t2pp)
   ATP(4-) [cytosol] + coenzyme A(4-) [cytosol] + hydron [periplasm] + octadecanoate [periplasm] => adenosine 5'-monophosphate(2-) [cytosol] + hydron [cytosol] + diphosphate(3-) [cytosol] + stearoyl-CoA(4-) [cytosol]
   Genes: AOILFCCJ_03659 or AOILFCCJ_03565

31. fatty-acid-CoA thioesterase (octadecanoate) (FACOAE180), EC 3.1.2.2
   H2O + stearoyl-CoA(4-) => coenzyme A(4-) + hydron + octadecanoate  (cytosol)
   Genes: AOILFCCJ_00322

32. fatty-acid-CoA ligase (octanoate transport via vectoral Co-A coupling) (FACOAL80t2pp)
   ATP(4-) [cytosol] + coenzyme A(4-) [cytosol] + hydron [periplasm] + octanoate [periplasm] => adenosine 5'-monophosphate(2-) [cytosol] + hydron [cytosol] + octanoyl-CoA(4-) [cytosol] + diphosphate(3-) [cytosol]
   Genes: AOILFCCJ_03565 or AOILFCCJ_03659

33. fatty-acid-CoA thioesterase (octanoate) (FACOAE80)
   H2O + octanoyl-CoA(4-) => coenzyme A(4-) + hydron + octanoate  (cytosol)
   Genes: AOILFCCJ_00322

34. fatty-acid-CoA ligase (hexanoate transport via vectoral Co-A coupling) (FACOAL60t2pp)
   ATP(4-) [cytosol] + coenzyme A(4-) [cytosol] + hydron [periplasm] + hexanoate [periplasm] => adenosine 5'-monophosphate(2-) [cytosol] + hydron [cytosol] + hexanoyl-CoA(4-) [cytosol] + diphosphate(3-) [cytosol]
   Genes: AOILFCCJ_03565 or AOILFCCJ_03659

35. fatty-acid-CoA thioesterase (hexanoate) (FACOAE60)
   H2O + hexanoyl-CoA(4-) => coenzyme A(4-) + hydron + hexanoate  (cytosol)
   Genes: AOILFCCJ_00322

36. fatty-acid-CoA ligase (decanoate transport via vectoral Co-A coupling) (FACOAL100t2pp)
   ATP(4-) [cytosol] + coenzyme A(4-) [cytosol] + decanoate [periplasm] + hydron [periplasm] => adenosine 5'-monophosphate(2-) [cytosol] + decanoyl-CoA(4-) [cytosol] + hydron [cytosol] + diphosphate(3-) [cytosol]
   Genes: AOILFCCJ_03565 or AOILFCCJ_03659

37. fatty-acid-CoA thioesterase (decanoate) (FACOAE100), EC 3.1.2.2
   decanoyl-CoA(4-) + H2O => coenzyme A(4-) + decanoate + hydron  (cytosol)
   Genes: AOILFCCJ_00322

38. fatty-acid-CoA ligase (dodecanoate transport via vectoral Co-A coupling) (FACOAL120t2pp)
   ATP(4-) [cytosol] + coenzyme A(4-) [cytosol] + dodecanoate [periplasm] + hydron [periplasm] => adenosine 5'-monophosphate(2-) [cytosol] + lauroyl-CoA(4-) [cytosol] + hydron [cytosol] + diphosphate(3-) [cytosol]
   Genes: AOILFCCJ_03659 or AOILFCCJ_03565

39. fatty-acid-CoA thioesterase (dodecanoate) (FACOAE120), EC 3.1.2.2
   lauroyl-CoA(4-) + H2O => coenzyme A(4-) + dodecanoate + hydron  (cytosol)
   Genes: AOILFCCJ_00322

40. fatty-acid-CoA ligase (tetradecanoate transport via vectoral Co-A coupling) (FACOAL140t2pp)
   ATP(4-) [cytosol] + coenzyme A(4-) [cytosol] + hydron [periplasm] + tetradecanoate [periplasm] => adenosine 5'-monophosphate(2-) [cytosol] + hydron [cytosol] + diphosphate(3-) [cytosol] + myristoyl-CoA(4-) [cytosol]
   Genes: AOILFCCJ_03659 or AOILFCCJ_03565

41. fatty-acid-CoA thioesterase (tetradecanoate) (FACOAE140), EC 3.1.2.2
   H2O + myristoyl-CoA(4-) => coenzyme A(4-) + hydron + tetradecanoate  (cytosol)
   Genes: AOILFCCJ_00322

42. fatty-acid-CoA ligase (octadecenoate transport via vectoral Co-A coupling) (FACOAL181t2pp)
   ATP(4-) [cytosol] + coenzyme A(4-) [cytosol] + hydron [periplasm] + oleate [periplasm] => adenosine 5'-monophosphate(2-) [cytosol] + hydron [cytosol] + oleoyl-CoA(4-) [cytosol] + diphosphate(3-) [cytosol]
   Genes: AOILFCCJ_03565 or AOILFCCJ_03659

43. fatty-acid-CoA thioesterase (octadecenoate) (FACOAE181)
   H2O + oleoyl-CoA(4-) => coenzyme A(4-) + hydron + oleate  (cytosol)
   Genes: AOILFCCJ_00322

44. fatty-acid-CoA ligase (tetradecenoate transport via vectoral Co-A coupling) (FACOAL141t2pp)
   ATP(4-) [cytosol] + coenzyme A(4-) [cytosol] + hydron [periplasm] + myristoleate [periplasm] => adenosine 5'-monophosphate(2-) [cytosol] + hydron [cytosol] + diphosphate(3-) [cytosol] + (9Z)-myristoleoyl-CoA(4-) [cytosol]
   Genes: AOILFCCJ_03659 or AOILFCCJ_03565

45. fatty-acid-CoA thioesterase (tetradecenoate) (FACOAE141)
   H2O + (9Z)-myristoleoyl-CoA(4-) => coenzyme A(4-) + hydron + myristoleate  (cytosol)
   Genes: AOILFCCJ_00322

46. fatty-acid-CoA ligase (hexadecenoate transport via vectoral Co-A coupling) (FACOAL161t2pp)
   ATP(4-) [cytosol] + coenzyme A(4-) [cytosol] + hydron [periplasm] + palmitoleate [periplasm] => adenosine 5'-monophosphate(2-) [cytosol] + hydron [cytosol] + palmitoleoyl-CoA(4-) [cytosol] + diphosphate(3-) [cytosol]
   Genes: AOILFCCJ_03565 or AOILFCCJ_03659

47. fatty-acid-CoA thioesterase (hexadecenoate) (FACOAE161)
   H2O + palmitoleoyl-CoA(4-) => coenzyme A(4-) + hydron + palmitoleate  (cytosol)
   Genes: AOILFCCJ_00322

48. glutamine-fructose-6-phosphate transaminase (GF6PTA), EC 2.6.1.16
   beta-D-fructofuranose 6-phosphate(2-) + L-glutamine => alpha-D-glucosamine 6-phosphate(1-) + L-glutamate(1-)  (cytosol)
   Genes: AOILFCCJ_01441

49. Ethanolamine ammonia-lyase (ETHAAL), EC 4.3.1.7
   ethanolaminium(1+) => acetaldehyde + ammonium  (cytosol)
   Genes: AOILFCCJ_02883 and AOILFCCJ_02884

50. myo-inositol 1-phosphatase (MI1PP), EC 3.1.3.25
   H2O + 1D-myo-inositol 1-phosphate(2-) => myo-inositol + phosphate  (cytosol)
   Genes: AOILFCCJ_02792

51. undecaprenyl-diphosphatase (UDCPDP)
   H2O + ditrans,polycis-undecaprenyl diphosphate(3-) => hydron + phosphate + ditrans,polycis-undecaprenyl phosphate(2-)  (cytosol)
   Genes: AOILFCCJ_04503 or AOILFCCJ_04059 or AOILFCCJ_02189

52. undecaprenyl-diphosphatase (periplasm) (UDCPDPpp)
   H2O + ditrans,polycis-undecaprenyl diphosphate(3-) => hydron + phosphate + ditrans,polycis-undecaprenyl phosphate(2-)  (periplasm)
   Genes: AOILFCCJ_04059 or AOILFCCJ_02189 or AOILFCCJ_04503

53. 5-keto-4-deoxyuronate isomerase (KDUI)
   5-dehydro-4-deoxy-D-glucuronate => 3-deoxy-D-glycero-hexo-2,5-diulosonate  (cytosol)
   Genes: AOILFCCJ_02504

54. UDPgalactopyranose mutase (UDPGALM), EC 5.4.99.9
   UDP-alpha-D-galactose(2-) => UDP-alpha-D-galactofuranose(2-)  (cytosol)
   Genes: GAP